blankName (saracardoso/Metabolic_Models): Acylglycerides metabolism
Organism: Homo sapiens
21 reactions and 39 genes.

reaction | equation | compartment | EC | gene rule | PMID
MAR00001 | chylomicron => chylomicron remnant + 77243 TAG-chylomicron pool | extracellular | 3.1.1.34, 3.1.1.23 | MGLL or ABHD12 or SDC1 or HSPG2 or ABHD6 or LPL or GPIHBP1 | 3942763, 1279089, 5057882, 8728311, 16200213 Closed in the default model.
MAR00002 | H2O + TAG-chylomicron pool => 1,2-diacylglycerol-chylomicron pool + fatty acid-chylomicron pool | extracellular | 3.1.1.34 | LPL | - Closed in the default model.
MAR00003 | 1,2-diacylglycerol-chylomicron pool + H2O => 1-acylglycerol-chylomicron pool + fatty acid-chylomicron pool | extracellular | 3.1.1.3 | PNPLA4 or LIPE or PNPLA3 or LIPG or AADAC or DAGLA or DAGLB or LIPC or CEL or PNLIP or PNPLA2 or LIPF or PNLIPRP1 or PNLIPRP3 or PNLIPRP2 | 11040182, 1379598, 11812220, 15224187 Closed in the default model.
MAR00005 | 1-acylglycerol-chylomicron pool + H2O => glycerol + fatty acid-chylomicron pool | cytosol | 3.1.1.23 | MGLL or ABHD12 or ABHD6 | 2318975, 15272052, 8526865, 889853, 9341166
MAR00449 | FAD + sn-glycerol-3-phosphate => DHAP + FADH2 | mitochondria | 1.1.5.3 | GPD2 | 7821823, 8687421, 8163052
MAR00668 | 1,2-diacylglycerol-LD-PI pool + H2O => 1-acylglycerol-LD-PI pool + H+ + fatty acid pool | cytosol | 3.1.1.3 | PNPLA4 or LIPE or PNPLA3 or LIPG or AADAC or DAGLA or DAGLB or LIPC or CEL or PNLIP or PNPLA2 or LIPF or PNLIPRP1 or PNLIPRP3 or PNLIPRP2 | 11812220, 15224187
MAR00683 | 1-acylglycerol-LD-PI pool + H2O => glycerol + H+ + fatty acid pool | cytosol | 3.1.1.23 | MGLL or ABHD12 or ABHD6 | 15272052, 8526865, 889853, 9341166
MAR00669 | 1,2-diacylglycerol-LD-PC pool + H2O => 1-acylglycerol-LD-PC pool + H+ + fatty acid pool | cytosol | 3.1.1.3 | PNPLA4 or LIPE or PNPLA3 or LIPG or AADAC or DAGLA or DAGLB or LIPC or CEL or PNLIP or PNPLA2 or LIPF or PNLIPRP1 or PNLIPRP3 or PNLIPRP2 | 11812220, 15224187
MAR00680 | 1-acylglycerol-LD-PC pool + H2O => glycerol + H+ + fatty acid pool | cytosol | 3.1.1.23 | MGLL or ABHD12 or ABHD6 | 15272052, 8526865, 889853, 9341166
MAR00670 | 1,2-diacylglycerol-LD-PE pool + H2O => 1-acylglycerol-LD-PE pool + H+ + fatty acid pool | cytosol | 3.1.1.3 | PNPLA4 or LIPE or PNPLA3 or LIPG or AADAC or DAGLA or DAGLB or LIPC or CEL or PNLIP or PNPLA2 or LIPF or PNLIPRP1 or PNLIPRP3 or PNLIPRP2 | 11812220, 15224187
MAR00681 | 1-acylglycerol-LD-PE pool + H2O => glycerol + H+ + fatty acid pool | cytosol | 3.1.1.23 | MGLL or ABHD12 or ABHD6 | 15272052, 8526865, 889853, 9341166
MAR00671 | 1,2-diacylglycerol-LD-PS pool + H2O => 1-acylglycerol-LD-PS pool + H+ + fatty acid pool | cytosol | 3.1.1.3 | PNPLA4 or LIPE or PNPLA3 or LIPG or AADAC or DAGLA or DAGLB or LIPC or CEL or PNLIP or PNPLA2 or LIPF or PNLIPRP1 or PNLIPRP3 or PNLIPRP2 | 11812220, 15224187
MAR00682 | 1-acylglycerol-LD-PS pool + H2O => glycerol + H+ + fatty acid pool | cytosol | 3.1.1.23 | MGLL or ABHD12 or ABHD6 | 15272052, 8526865, 889853, 9341166
MAR00672 | 1,2-diacylglycerol-LD-SM pool + H2O => 1-acylglycerol-LD-SM pool + H+ + fatty acid pool | cytosol | 3.1.1.3 | PNPLA4 or LIPE or PNPLA3 or LIPG or AADAC or DAGLA or DAGLB or LIPC or CEL or PNLIP or PNPLA2 or LIPF or PNLIPRP1 or PNLIPRP3 or PNLIPRP2 | 11812220, 15224187
MAR00684 | 1-acylglycerol-LD-SM pool + H2O => glycerol + H+ + fatty acid pool | cytosol | 3.1.1.23 | MGLL or ABHD12 or ABHD6 | 15272052, 8526865, 889853, 9341166
MAR07588 | DHAP + acyl-CoA pool => acylglycerone-phosphate + CoA | cytosol | 2.3.1.42 | GNPAT | -
MAR00604 | 1,2-diacylglycerol-LD-TAG pool + ATP => ADP + H+ + phosphatidate-LD-TAG pool | cytosol | 2.7.1.107 | DGKG or DGKA or DGKD or DGKH or DGKB or DGKQ or DGKZ or DGKE or DGKI or DGKK | - Closed in the default model.
MAR00605 | 1,2-diacylglycerol-LD-TAG pool + acyl-CoA pool => CoA + TAG-LD pool | cytosol | 2.3.1.20, 2.3.1.22 | DGAT2 or MOGAT3 or MOGAT1 or MOGAT2 or DGAT1 | 9789033 Closed in the default model.
MAR00665 | H2O + TAG-LD pool => 1,2-diacylglycerol-LD-TAG pool + H+ + fatty acid pool | cytosol | 3.1.1.3 | PNPLA4 or LIPE or PNPLA3 or LIPG or AADAC or DAGLA or DAGLB or LIPC or CEL or PNLIP or PNPLA2 or LIPF or PNLIPRP1 or PNLIPRP3 or PNLIPRP2 | 11812220, 15224187 Closed in the default model.
MAR00667 | 1,2-diacylglycerol-LD-TAG pool + H2O => 1-acylglycerol-LD-TG1 pool + H+ + fatty acid pool | cytosol | 3.1.1.3 | PNPLA4 or LIPE or PNPLA3 or LIPG or AADAC or DAGLA or DAGLB or LIPC or CEL or PNLIP or PNPLA2 or LIPF or PNLIPRP1 or PNLIPRP3 or PNLIPRP2 | 11812220, 15224187
MAR00679 | 1-acylglycerol-LD-TG1 pool + H2O => glycerol + H+ + fatty acid pool | cytosol | 3.1.1.23 | MGLL or ABHD12 or ABHD6 | 15272052, 8526865, 889853, 9341166

Genes: MGLL, ABHD12, SDC1, HSPG2, ABHD6, LPL, GPIHBP1, PNPLA4, LIPE, PNPLA3, LIPG, AADAC, DAGLA, DAGLB, LIPC, CEL, PNLIP, PNPLA2, LIPF, PNLIPRP1, PNLIPRP3, PNLIPRP2, GPD2, DGKG, DGKA, DGKD, DGKH, DGKB, DGKQ, DGKZ, DGKE, DGKI, DGKK, DGAT2, MOGAT3, MOGAT1, MOGAT2, DGAT1, GNPAT